# RNA polymerase - Erwinia sp. LJJL01
KEGG pathway erwl03020
Organism: Erwinia sp. LJJL01 (Prokaryotes > Bacteria > Enterobacteria > Erwinia)
Projected from a reference pathway through KEGG orthologs, so not all of it need apply to this organism.
Only part of this genome's gene assignments is listed here.
Class: Genetic Information Processing > Transcription

[Genes]
* rpoB (ACLI4M_10965): DNA-directed RNA polymerase subunit beta [K03043; EC 2.7.7.6]
* rpoC (ACLI4M_10970): DNA-directed RNA polymerase subunit beta' [K03046; EC 2.7.7.6]
* rpoZ (ACLI4M_09935): DNA-directed RNA polymerase subunit omega [K03060; EC 2.7.7.6]
